553199.9 (emmamglass/PATHGENN): Vitamin B6 metabolism
Organism: Cutibacterium acnes SK137
8 reactions and 6 genes.
The model file names no subsystems; reactions are grouped by the subsystem or pathway that their identifiers have in BiGG, VMH, KEGG or MetaCyc, so a group may be only a fragment of its pathway.
Identifiers like pak:HMPREF0675_4766 are KEGG genes, often of other species, which seem to stand in for this genome's matching genes.

1. 2.7.1.35 (Plastidal) (rxn38692_c), EC 2.7.1.-
   Pyridoxol + ATP ⇌ Pyridoxine phosphate + ADP + H+  (cytosol)
   Genes: pak:HMPREF0675_4766

2. 2.7.1.35 (Plastidal) (rxn38694_c)
   PM + ATP ⇌ Pyridoxamine phosphate + ADP + H+  (cytosol)
   Genes: pak:HMPREF0675_4766

3. O-Phospho-4-hydroxy-L-threonine:2-oxoglutarate aminotransferase (rxn03445_c), EC 2.6.1.52
   4-(Phosphonooxy)-threonine + 2-Oxoglutarate ⇌ 2-Oxo-3-hydroxy-4-phosphobutanoate + L-Glutamate  (cytosol)
   Genes: pak:HMPREF0675_3526

4. PYRIDOXINE-4-DEHYDROGENASE-RXN (rxn38275_c), EC 1.1.1.65
   NADP + Pyridoxol ⇌ NADPH + H+ + Pyridoxal  (cytosol)
   Genes: pac:PPA0555 or thg:TCELL_1034

5. Rxnbwi-11.D (rxn38691_c), EC 2.7.1.35
   Pyridoxal + ATP ⇌ Pyridoxal phosphate + ADP + H+  (cytosol)
   Genes: pak:HMPREF0675_4766

6. NAD-dependent threonine 4-phosphate dehydrogenase (rxn03951_c), EC 1.1.1.262
   NAD + 4-(Phosphonooxy)-threonine ⇌ 2-Amino-3-oxo-4-phosphonooxybutyrate + NADH + H+  (cytosol)
   Genes: rhj:HZY79_12550

7. rxn05116 (rxn05116_c)
   H+ + 2-Amino-3-oxo-4-phosphonooxybutyrate → 3-Amino-2-oxopropyl phosphate + CO2  (cytosol)
   Genes: rhj:HZY79_12550

8. O-Phospho-4-hydroxy-L-threonine phospho-lyase (adding water) (rxn03446_c), EC 4.2.3.1
   H2O + 4-(Phosphonooxy)-threonine → 4-Hydroxy-L-threonine + Phosphate  (cytosol)
   Genes: pak:HMPREF0675_4320

Genes: pak:HMPREF0675_4766, pak:HMPREF0675_3526, pac:PPA0555, thg:TCELL_1034, rhj:HZY79_12550, pak:HMPREF0675_4320